One subsystem of Fluoroquinolone-degrading microbial community (Dengtongchu/Community_gsmm), a genome-scale metabolic model of an organism or community that the file does not name: 14 reactions.
The model file names no subsystems; reactions are grouped by the subsystem or pathway that their identifiers have in BiGG, VMH, KEGG or MetaCyc, so a group may be only a fragment of its pathway.

1. 3 4 dihydroxyphenylacetate 2 3 dioxygenase, EC 1.13.11.15
   3-4-Dihydroxyphenylacetate + O2 -> 2-Hydroxy-5-carboxymethylmuconate-Semialdehyde + H+  (cytosol)

2. 4 carboxy 2 hydroxymuconate 6 semialdehyde dehydrogenase, EC 1.1.1.312, 1.2.1.60
   2-Hydroxy-5-carboxymethylmuconate-Semialdehyde + H2O + Nicotinamide adenine dinucleotide -> 5-Carboxymethyl-2-hydroxymuconate + 2 H+ + Nicotinamide adenine dinucleotide - reduced  (cytosol)

3. 5 carboxymethyl 2 hydroxymuconate delta isomerase, EC 5.3.3.10
   5-Carboxymethyl-2-hydroxymuconate -> 5-Carboxy-2-oxohept-3-enedioate  (cytosol)

4. 2-oxo-hept-3-ene-1,7-dioate hydratase, EC 4.2.1.-
   2-Oxohept-3-ene-1,7-dioate + H2O -> 2,4-Dihydroxyhept-2-enedioate  (cytosol)

5. 2,4-dihydroxyhept-2-ene-1,7-dioic acid aldolase, EC 4.1.2.52
   2,4-Dihydroxyhept-2-enedioate -> Pyruvate + Succinic semialdehyde  (cytosol)

6. HPA monooxygenase, EC 1.14.13.3, 1.14.14.9
   3 Hydroxyphenylacetic acid C8H8O3 + H+ + Nicotinamide adenine dinucleotide - reduced + O2 -> 3-4-Dihydroxyphenylacetate + H2O + Nicotinamide adenine dinucleotide  (cytosol)

7. 3 4 dihydroxyphenylacetate 2 3 dioxygenase, EC 1.13.11.15
   3-4-Dihydroxyphenylacetate + O2 -> 2-Hydroxy-5-carboxymethylmuconate-Semialdehyde + H+  (cytosol)

8. 4 carboxy 2 hydroxymuconate 6 semialdehyde dehydrogenase, EC 1.1.1.312, 1.2.1.60
   2-Hydroxy-5-carboxymethylmuconate-Semialdehyde + H2O + Nicotinamide adenine dinucleotide -> 5-Carboxymethyl-2-hydroxymuconate + 2 H+ + Nicotinamide adenine dinucleotide - reduced  (cytosol)

9. 5 carboxymethyl 2 hydroxymuconate delta isomerase, EC 5.3.3.10
   5-Carboxymethyl-2-hydroxymuconate -> 5-Carboxy-2-oxohept-3-enedioate  (cytosol)

10. 3 4 dihydroxyphenylacetate 2 3 dioxygenase, EC 1.13.11.15
   3-4-Dihydroxyphenylacetate + O2 -> 2-Hydroxy-5-carboxymethylmuconate-Semialdehyde + H+  (cytosol)

11. 4 carboxy 2 hydroxymuconate 6 semialdehyde dehydrogenase, EC 1.1.1.312, 1.2.1.60
   2-Hydroxy-5-carboxymethylmuconate-Semialdehyde + H2O + Nicotinamide adenine dinucleotide -> 5-Carboxymethyl-2-hydroxymuconate + 2 H+ + Nicotinamide adenine dinucleotide - reduced  (cytosol)

12. 5 carboxymethyl 2 hydroxymuconate delta isomerase, EC 5.3.3.10
   5-Carboxymethyl-2-hydroxymuconate -> 5-Carboxy-2-oxohept-3-enedioate  (cytosol)

13. 2-oxo-hept-3-ene-1,7-dioate hydratase, EC 4.2.1.-
   2-Oxohept-3-ene-1,7-dioate + H2O -> 2,4-Dihydroxyhept-2-enedioate  (cytosol)

14. 2,4-dihydroxyhept-2-ene-1,7-dioic acid aldolase, EC 4.1.2.52
   2,4-Dihydroxyhept-2-enedioate -> Pyruvate + Succinic semialdehyde  (cytosol)

Subsystem: Tyrosine metabolism